Reactions with no subsystem in an organism or community that the file does not name (part 19 of 43)
Subsystem of Generated from BioCyc Pathway/Genome Database (bernardnguyen/RetSynth), a genome-scale metabolic model of an organism or community that the file does not name. It holds 8972 reactions and 2146 genes.

3863. RXN-14352-CPD-3607//CPD-3607.19.
   L-glucose [CCO-CHLOR-STR] => L-glucose [CCO-CYTOSOL]
   Genes: AT5G16150

3864. RXN-14352-CPD-15374//CPD-15374.21.
   aldehydo-D-glucose [CCO-CHLOR-STR] => aldehydo-D-glucose [CCO-CYTOSOL]
   Genes: AT5G16150

3865. RXN-14408-CPD-15374//ALPHA-GLUCOSE.25.
   aldehydo-D-glucose => alpha-D-glucopyranose  (CCO-CYTOSOL)

3866. RXN-14408-CPD-15374//GLC.15.
   aldehydo-D-glucose => beta-D-glucopyranose  (CCO-CYTOSOL)

3867. RXN-14408
   aldehydo-D-glucose => D-glucopyranose  (CCO-CYTOSOL)

3868. RXN-14352-GLC//GLC.9.
   beta-D-glucopyranose [CCO-CHLOR-STR] => beta-D-glucopyranose [CCO-CYTOSOL]
   Genes: AT5G16150

3869. RXN-14352-ALPHA-GLUCOSE//ALPHA-GLUCOSE.29.
   alpha-D-glucopyranose [CCO-CHLOR-STR] => alpha-D-glucopyranose [CCO-CYTOSOL]
   Genes: AT5G16150

3870. ATP:O-alkylglycerone phosphotransferase, EC 2.7.1.84
   an O-alkylglycerone + ATP <=> a 1-alkyl-glycerone 3-phosphate + ADP + H+  (CCO-CYTOSOL)

3871. RXN-15693
   3alpha-hydroxy-3,5-dihydromonacolin L acid + H+ <=> 3alpha-hydroxy-3,5-dihydromonacolin L lactone + H2O  (CCO-CYTOSOL)

3872. (+)-copalol synthase, EC 3.1.7.-
   (+)-copalyl diphosphate + H2O <=> (+)-copalol + diphosphate  (CCO-CYTOSOL)

3873. RXN-18096, EC 1.14.13.68
   (Z)-phenylacetaldehyde oxime + oxygen + NADPH + H+ => (R)-mandelonitrile + 2 H2O + NADP+  (CCO-CYTOSOL)
   Genes: G-44753

3874. RXN-17966
   (R)-mandelonitrile + oxygen => benzoyl cyanide + hydrogen peroxide  (CCO-CYTOSOL)
   Genes: G-44626

3875. TRANS-RXN0-536
   DL-glyceraldehyde [CCO-PERI-BAC] <=> DL-glyceraldehyde [CCO-CYTOSOL]
   Genes: b3927

3876. 6-thiopurine transmethylase, EC 2.1.1.67
   a thiopurine + S-adenosyl-L-methionine => S-adenosyl-L-homocysteine + a thiopurine S-methylether + H+  (CCO-CYTOSOL)

3877. (S)-2-O-Sulfolactate 2-sulfohydrolase, EC 3.1.6.17
   H2O + (S)-2-O-sulfonatolactate => H+ + sulfate + (S)-lactate  (CCO-CYTOSOL)

3878. RXN-9067
   2 H+ + 2 (S)-lactate <=> L-lactide + 2 H2O  (CCO-CYTOSOL)

3879. TRANS-RXN0-568-L-LACTATE//L-LACTATE.21.
   (S)-lactate [CCO-CYTOSOL] <=> (S)-lactate [CCO-PERI-BAC]

3880. L-lactate reversible transport via proton symport
   H+ [CCO-PERI-BAC] + (S)-lactate [CCO-PERI-BAC] => H+ [CCO-CYTOSOL] + (S)-lactate [CCO-CYTOSOL]
   Genes: (b2975) or (b3603)

3881. (S)-Lactate:oxygen 2-oxidoreductase(decarboxylating), EC 1.13.12.4
   (S)-lactate + oxygen => acetate + CO2 + H2O  (CCO-CYTOSOL)

3882. 1.1.1.149-RXN-17-ALPHA20-ALPHA-DIHYDROXYPREGN-4-EN-3-/NAD//17-ALPHA-HYDROXYPROGESTERONE/NADH/PROTON.86.
   (20S)-17,20-dihydroxypregn-4-en-3-one + NAD+ <=> 17-alpha-hydroxyprogesterone + NADH + H+  (CCO-CYTOSOL)
   Genes: HS10741

3883. rxn11740, EC 1.14.13.54
   17-alpha-hydroxyprogesterone + NADPH + oxygen => androst-4-ene-3,17-dione + acetate + NADP+ + H2O  (CCO-CYTOSOL)

3884. 1.1.1.149-RXN-17-ALPHA20-ALPHA-DIHYDROXYPREGN-4-EN-3-/NADP//17-ALPHA-HYDROXYPROGESTERONE/NADPH/PROTON.88.
   (20S)-17,20-dihydroxypregn-4-en-3-one + NADP+ <=> 17-alpha-hydroxyprogesterone + NADPH + H+  (CCO-CYTOSOL)
   Genes: HS10741

3885. 17-hydroxyprogesterone isomerase, EC 5.3.3.1
   pregn-5-ene-3,20-dione-17-ol <=> 17-alpha-hydroxyprogesterone  (CCO-CYTOSOL)
   Genes: (HS08829) or (HS10943)

3886. RXN-1348
   (E)-2-hexenol + NAD+ <=> (E)-2-hexenal + NADH + H+  (CCO-CYTOSOL)

3887. RXN-14535-HEXANAL/NADP//TRANS-2-HEXENAL/NADPH/PROTON.43., EC 1.3.1.102
   1-hexanal + NADP+ <=> (E)-2-hexenal + NADPH + H+  (CCO-CYTOSOL)

3888. RXN-11696-HEXANAL/NAD//TRANS-2-HEXENAL/NADH/PROTON.41., EC 1.3.1.74
   1-hexanal + NAD+ <=> (E)-2-hexenal + NADH + H+  (CCO-CYTOSOL)
   Genes: AT5G16970

3889. RXN-11696-HEXANAL/NADP//TRANS-2-HEXENAL/NADPH/PROTON.43., EC 1.3.1.74
   1-hexanal + NADP+ <=> (E)-2-hexenal + NADPH + H+  (CCO-CYTOSOL)
   Genes: AT5G16970

3890. 2.7.7.45-RXN
   H+ + 2 GTP <=> P1,P4-bis(5'-guanosyl) tetraphosphate + diphosphate  (CCO-CYTOSOL)

3891. GDPmannose 3,5-epimerase, EC 5.1.3.-
   GDP-beta-L-gulose <=> GDP-beta-L-galactose  (CCO-CYTOSOL)
   Genes: (G-9258) or (AT5G28840)

3892. 1.1.1.199-RXN
   (S)-usnate + NADH + 2 H+ <=> reduced-(S)-usnate + NAD+  (CCO-CYTOSOL)

3893. AMINO-ACID-RACEMASE-RXN-L-23-DIAMINOPROPANOATE//CPD-14068.34., EC 5.1.1.10
   (S)-2,3-diaminopropanoate <=> (R)-2,3-diaminopropanoate  (CCO-CYTOSOL)

3894. RXN0-5455, EC 1.2.1.-
   3-hydroxypropionaldehyde + NAD+ + H2O => 2 H+ + 3-hydroxypropanoate + NADH  (CCO-CYTOSOL)
   Genes: b1300

3895. TRANS-RXN0-465.ce
   3-hydroxypropanoate [CCO-CYTOSOL] => 3-hydroxypropanoate [CCO-EXTRACELLULAR]

3896. RXN-10937, EC 4.4.1.-
   dimethylsulfoniopropanoate + H2O <=> H+ + dimethyl sulfide + 3-hydroxypropanoate  (CCO-CYTOSOL)

3897. S-Adenosyl-L-methionine:dimethyl-sulfide S-methyltransferase, EC 2.1.1.96
   dimethyl sulfide + S-adenosyl-L-methionine => S-adenosyl-L-homocysteine + trimethyl sulfonium  (CCO-CYTOSOL)

3898. propionyl-coA synthase
   H+ + 3-hydroxypropanoate + ATP + coenzyme A + NADPH => propanoyl-CoA + AMP + diphosphate + H2O + NADP+  (CCO-CYTOSOL)
   Genes: Caur_0613

3899. hydrogen peroxide transport via diffusion (external)
   hydrogen peroxide [CCO-PERI-BAC] <=> hydrogen peroxide [CCO-EXTRACELLULAR]

3900. D-lysine-adding enzyme, EC 6.3.2.37
   UDP-N-acetyl-alpha-D-muramoyl-L-alanyl-D-glutamate + D-lysine + ATP => UDP-N-acetyl-alpha-D-muramoyl-L-alanyl-gamma-D-glutamyl-Nepsilon-D-lysine + ADP + phosphate + H+  (CCO-CYTOSOL)
   Genes: TM_0237

3901. RXN-13965, EC 2.4.1.297
   UDP-alpha-D-glucose + an anthocyanidin-3-O-beta-D-glucoside => UDP + an anthocyanidin 3-O-sophoroside + H+  (CCO-CYTOSOL)
   Genes: G-15506

3902. RXN-16734
   GTP + arbekacin <=> arbekacin 2''-phosphate + GDP + H+  (CCO-CYTOSOL)
   Genes: EF_A0061

3903. sodium independent glutamine/arginine exchange
   L-glutamine [CCO-OUT] + L-arginine [CCO-IN] => L-glutamine [CCO-IN] + L-arginine [CCO-OUT]

3904. RXN-12059, EC 3.1.4.37
   cytidine 2',3'-cyclic monophosphate + H2O => H+ + cytidine 2'-monophosphate  (CCO-CYTOSOL)
   Genes: YGR247W

3905. RXN-17667
   tert-amyl alcohol + oxygen + NADPH + H+ <=> 3-methyl-butane-1,3-diol + NADP+ + H2O  (CCO-CYTOSOL)

3906. RXN-17670, EC 1.1.1.-
   3-methyl-butane-1,3-diol + NAD+ <=> 3-hydroxy-3-methyl-butanal + NADH + H+  (CCO-CYTOSOL)

3907. Orotate transport via proton symport (2 H) (periplasm)
   2 H+ [CCO-PERI-BAC] + orotate [CCO-PERI-BAC] => 2 H+ [CCO-CYTOSOL] + orotate [CCO-CYTOSOL]
   Genes: b3528

3908. (S)-dihydroorotate:NADP+ oxidoreductase, EC 1.3.1.15
   (S)-dihydroorotate + NADP+ <=> H+ + orotate + NADPH  (CCO-CYTOSOL)

3909. RXN-11107, EC 1.1.1.-
   D-arabitol 5-phosphate + NAD+ <=> D-ribulose 5-phosphate + NADH + H+  (CCO-CYTOSOL)
   Genes: G-11712

3910. RXN0-7141, EC 1.17.1.-
   D-ribulose 5-phosphate + NADH + H+ => 1-deoxy-D-xylulose 5-phosphate + H2O + NAD+  (CCO-CYTOSOL)
   Genes: b0419

3911. magnesium transport in/out via permease (no H+)
   Mg2+ [CCO-PERI-BAC] => Mg2+ [CCO-CYTOSOL]
   Genes: b3816

3912. bis-D-fructose 2',1:2,1'-dianhydride fructohydrolase, EC 3.2.1.134
   H2O + bis-D-fructos 2',1:2,1'-dianhydride => inulobiose  (CCO-CYTOSOL)

3913. RXN-11131-CPD-15451/WATER//CPD-15458/ALPHA-GLUCOSE.41.
   ginsenoside Rb2 + H2O => ginsenoside C-O + alpha-D-glucopyranose  (CCO-CYTOSOL)
   Genes: () or (G-17628) or ()

3914. RXN-11131-CPD-15451/WATER//CPD-15458/GLC.31.
   ginsenoside Rb2 + H2O => ginsenoside C-O + beta-D-glucopyranose  (CCO-CYTOSOL)
   Genes: () or (G-17628) or ()

3915. RXN-14608
   ginsenoside Rb2 + H2O => ginsenoside C-O + D-glucopyranose  (CCO-CYTOSOL)
   Genes: (G-17628) or ()

3916. RXN-11131-CPD-15451/WATER//CPD-15461/ALPHA-GLUCOSE.41.
   ginsenoside Rb2 + H2O => ginsenoside C-Mx1 + alpha-D-glucopyranose  (CCO-CYTOSOL)
   Genes: () or (G-17628) or ()

3917. RXN-14614-CPD-15461/WATER//CPD-15456/ALPHA-GLUCOSE.41.
   ginsenoside C-Mx1 + H2O => ginsenoside Mx + alpha-D-glucopyranose  (CCO-CYTOSOL)
   Genes: (G-17628) or ()

3918. RXN-14614-CPD-15461/WATER//CPD-15456/GLC.31.
   ginsenoside C-Mx1 + H2O => ginsenoside Mx + beta-D-glucopyranose  (CCO-CYTOSOL)
   Genes: (G-17628) or ()

3919. RXN-14614
   ginsenoside C-Mx1 + H2O => ginsenoside Mx + D-glucopyranose  (CCO-CYTOSOL)
   Genes: (G-17628) or ()

3920. RXN-11131-CPD-15451/WATER//CPD-15461/GLC.31.
   ginsenoside Rb2 + H2O => ginsenoside C-Mx1 + beta-D-glucopyranose  (CCO-CYTOSOL)
   Genes: () or (G-17628) or ()

3921. RXN-11131-CPD-15451/WATER//CPD-15461/Glucopyranose.41.
   ginsenoside Rb2 + H2O => ginsenoside C-Mx1 + D-glucopyranose  (CCO-CYTOSOL)
   Genes: () or (G-17628) or ()

3922. RXN-11131-CPD-15451/WATER//CPD-15462/ALPHA-GLUCOSE.41.
   ginsenoside Rb2 + H2O => ginsenoside C-Mc1 + alpha-D-glucopyranose  (CCO-CYTOSOL)
   Genes: () or (G-17628) or ()

3923. RXN-14612-CPD-15462/WATER//CPD-15454/ALPHA-GLUCOSE.41.
   ginsenoside C-Mc1 + H2O => ginsenoside Mc + alpha-D-glucopyranose  (CCO-CYTOSOL)
   Genes: (G-17628) or ()

3924. RXN-14612-CPD-15462/WATER//CPD-15454/GLC.31.
   ginsenoside C-Mc1 + H2O => ginsenoside Mc + beta-D-glucopyranose  (CCO-CYTOSOL)
   Genes: (G-17628) or ()

3925. RXN-14612
   ginsenoside C-Mc1 + H2O => ginsenoside Mc + D-glucopyranose  (CCO-CYTOSOL)
   Genes: (G-17628) or ()

3926. RXN-11131-CPD-15451/WATER//CPD-15462/GLC.31.
   ginsenoside Rb2 + H2O => ginsenoside C-Mc1 + beta-D-glucopyranose  (CCO-CYTOSOL)
   Genes: () or (G-17628) or ()

3927. RXN-11131-CPD-15451/WATER//CPD-15462/Glucopyranose.41.
   ginsenoside Rb2 + H2O => ginsenoside C-Mc1 + D-glucopyranose  (CCO-CYTOSOL)
   Genes: () or (G-17628) or ()

3928. RXN-11131-CPD-15452/WATER//CPD-15458/ALPHA-GLUCOSE.41.
   ginsenoside Rc + H2O => ginsenoside C-O + alpha-D-glucopyranose  (CCO-CYTOSOL)
   Genes: () or (G-17628) or ()

3929. RXN-11131-CPD-15452/WATER//CPD-15458/GLC.31.
   ginsenoside Rc + H2O => ginsenoside C-O + beta-D-glucopyranose  (CCO-CYTOSOL)
   Genes: () or (G-17628) or ()

3930. RXN-11131-CPD-15452/WATER//CPD-15458/Glucopyranose.41.
   ginsenoside Rc + H2O => ginsenoside C-O + D-glucopyranose  (CCO-CYTOSOL)
   Genes: () or (G-17628) or ()

3931. RXN-11131-CPD-15452/WATER//CPD-15461/ALPHA-GLUCOSE.41.
   ginsenoside Rc + H2O => ginsenoside C-Mx1 + alpha-D-glucopyranose  (CCO-CYTOSOL)
   Genes: () or (G-17628) or ()

3932. RXN-11131-CPD-15452/WATER//CPD-15461/GLC.31.
   ginsenoside Rc + H2O => ginsenoside C-Mx1 + beta-D-glucopyranose  (CCO-CYTOSOL)
   Genes: () or (G-17628) or ()

3933. RXN-11131-CPD-15452/WATER//CPD-15461/Glucopyranose.41.
   ginsenoside Rc + H2O => ginsenoside C-Mx1 + D-glucopyranose  (CCO-CYTOSOL)
   Genes: () or (G-17628) or ()

3934. RXN-11131-CPD-15452/WATER//CPD-15462/ALPHA-GLUCOSE.41.
   ginsenoside Rc + H2O => ginsenoside C-Mc1 + alpha-D-glucopyranose  (CCO-CYTOSOL)
   Genes: () or (G-17628) or ()

3935. RXN-11131-CPD-15452/WATER//CPD-15462/GLC.31.
   ginsenoside Rc + H2O => ginsenoside C-Mc1 + beta-D-glucopyranose  (CCO-CYTOSOL)
   Genes: () or (G-17628) or ()

3936. RXN-11131-CPD-15453/WATER//CPD-15458/ALPHA-GLUCOSE.41.
   ginsenoside Rb3 + H2O => ginsenoside C-O + alpha-D-glucopyranose  (CCO-CYTOSOL)
   Genes: () or (G-17628) or ()

3937. RXN-11131-CPD-15453/WATER//CPD-15458/GLC.31.
   ginsenoside Rb3 + H2O => ginsenoside C-O + beta-D-glucopyranose  (CCO-CYTOSOL)
   Genes: () or (G-17628) or ()

3938. RXN-11131-CPD-15453/WATER//CPD-15458/Glucopyranose.41.
   ginsenoside Rb3 + H2O => ginsenoside C-O + D-glucopyranose  (CCO-CYTOSOL)
   Genes: () or (G-17628) or ()

3939. RXN-11131-CPD-15453/WATER//CPD-15461/ALPHA-GLUCOSE.41.
   ginsenoside Rb3 + H2O => ginsenoside C-Mx1 + alpha-D-glucopyranose  (CCO-CYTOSOL)
   Genes: () or (G-17628) or ()

3940. RXN-11131-CPD-15453/WATER//CPD-15461/GLC.31.
   ginsenoside Rb3 + H2O => ginsenoside C-Mx1 + beta-D-glucopyranose  (CCO-CYTOSOL)
   Genes: () or (G-17628) or ()

3941. RXN-11131-CPD-15453/WATER//CPD-15462/ALPHA-GLUCOSE.41.
   ginsenoside Rb3 + H2O => ginsenoside C-Mc1 + alpha-D-glucopyranose  (CCO-CYTOSOL)
   Genes: () or (G-17628) or ()

3942. RXN-11131-CPD-15453/WATER//CPD-15462/GLC.31.
   ginsenoside Rb3 + H2O => ginsenoside C-Mc1 + beta-D-glucopyranose  (CCO-CYTOSOL)
   Genes: () or (G-17628) or ()

3943. RXN-11131-CPD-15453/WATER//CPD-15462/Glucopyranose.41.
   ginsenoside Rb3 + H2O => ginsenoside C-Mc1 + D-glucopyranose  (CCO-CYTOSOL)
   Genes: () or (G-17628) or ()

3944. RXN-11131-CPD-15455/WATER//CPD-12104/ALPHA-GLUCOSE.41.
   (20R)-ginsenoside Rg3 + H2O => (20S)-ginsenoside Rh2 + alpha-D-glucopyranose  (CCO-CYTOSOL)
   Genes: () or (G-17628) or ()

3945. RXN-14615-CPD-12104/WATER//CPD-15449/ALPHA-GLUCOSE.41.
   (20S)-ginsenoside Rh2 + H2O => protopanaxadiol + alpha-D-glucopyranose  (CCO-CYTOSOL)
   Genes: G-17628

3946. RXN-14615-CPD-12104/WATER//CPD-15449/GLC.31.
   (20S)-ginsenoside Rh2 + H2O => protopanaxadiol + beta-D-glucopyranose  (CCO-CYTOSOL)
   Genes: G-17628

3947. RXN-14615
   (20S)-ginsenoside Rh2 + H2O => protopanaxadiol + D-glucopyranose  (CCO-CYTOSOL)
   Genes: G-17628

3948. RXN-11131-CPD-15455/WATER//CPD-12104/GLC.31.
   (20R)-ginsenoside Rg3 + H2O => (20S)-ginsenoside Rh2 + beta-D-glucopyranose  (CCO-CYTOSOL)
   Genes: () or (G-17628) or ()

3949. RXN-11131-CPD-15455/WATER//CPD-12104/Glucopyranose.41.
   (20R)-ginsenoside Rg3 + H2O => (20S)-ginsenoside Rh2 + D-glucopyranose  (CCO-CYTOSOL)
   Genes: () or (G-17628) or ()

3950. RXN-11131-CPD-9250/WATER//CPD-12099/ALPHA-GLUCOSE.40.
   ginsenoside Rb1 + H2O => gypenoside XVII + alpha-D-glucopyranose  (CCO-CYTOSOL)
   Genes: () or (G-17628) or ()

3951. RXN-11134-CPD-12099/WATER//CPD-15460/ALPHA-GLUCOSE.41.
   gypenoside XVII + H2O => gypenoside LXXV + alpha-D-glucopyranose  (CCO-CYTOSOL)
   Genes: G-17628

3952. RXN-11134-CPD-12099/WATER//CPD-15460/GLC.31.
   gypenoside XVII + H2O => gypenoside LXXV + beta-D-glucopyranose  (CCO-CYTOSOL)
   Genes: G-17628

3953. RXN-11134
   gypenoside XVII + H2O => gypenoside LXXV + D-glucopyranose  (CCO-CYTOSOL)
   Genes: G-17628

3954. RXN-11131-CPD-9250/WATER//CPD-12099/GLC.30.
   ginsenoside Rb1 + H2O => gypenoside XVII + beta-D-glucopyranose  (CCO-CYTOSOL)
   Genes: () or (G-17628) or ()

3955. RXN-11131-3GlcGlc-Protopanaxadiol-ginsenosides/WATER//3Glc-Protopanaxadiol-ginsenosides/ALPHA-GLUCOSE.92.
   a protopanaxadiol-type ginsenoside with two glucosyl residues at position 3 + H2O => a protopanaxadiol-type ginsenoside with one glucosyl residue at position 3 + alpha-D-glucopyranose  (CCO-CYTOSOL)
   Genes: () or (G-17628) or ()

3956. RXN-11131-3GlcGlc-Protopanaxadiol-ginsenosides/WATER//3Glc-Protopanaxadiol-ginsenosides/GLC.82.
   a protopanaxadiol-type ginsenoside with two glucosyl residues at position 3 + H2O => a protopanaxadiol-type ginsenoside with one glucosyl residue at position 3 + beta-D-glucopyranose  (CCO-CYTOSOL)
   Genes: () or (G-17628) or ()

3957. RXN-11131
   a protopanaxadiol-type ginsenoside with two glucosyl residues at position 3 + H2O => a protopanaxadiol-type ginsenoside with one glucosyl residue at position 3 + D-glucopyranose  (CCO-CYTOSOL)
   Genes: () or (G-17628) or ()

3958. III, EC 2.4.1.144
   UDP-N-acetyl-alpha-D-glucosamine + N-acetyl-beta-D-glucosaminyl-1,2-alpha-D-mannosyl-1,3-(N-acetyl-beta-D-glucosaminyl-1,2-alpha-D-mannosyl-1,6)-beta-D-mannosyl-1,4-N-acetyl-beta-D-glucosaminyl-R <=> N-acetyl-beta-D-glucosaminyl-1,2-alpha-D-mannosyl-1,3-(N-acetyl-beta-D-glucosaminyl-1,2-alpha-D-mannosyl-1,6)-(N-acetyl-beta-D-glucosaminyl-1,4)-beta-D-mannosyl-1,4-N-acetyl-beta-D-glucosaminyl-R + UDP + H+  (CCO-CYTOSOL)
   Genes: (HS01024) or (HS05168)

3959. (2E,6E)-farnesyl diphosphate diphosphate-lyase (cyclizing, beta-sesquiphellandrene-forming), EC 4.2.3.123
   (2E,6E)-farnesyl diphosphate => beta-sesquiphellandrene + diphosphate  (CCO-CYTOSOL)
   Genes: (G-9837) or (AT5G44630)

3960. RXN-7876, EC 1.14.13.-
   H+ + sitosterol + oxygen + NADPH => (22alpha)-hydroxy-sitosterol + H2O + NADP+  (CCO-CYTOSOL)
   Genes: AT3G50660

3961. RXN-8448, EC 2.1.1.69
   S-adenosyl-L-methionine + a 5-hydroxyfurocoumarin => S-adenosyl-L-homocysteine + a 5- methoxyfurocoumarin + H+  (CCO-CYTOSOL)

3962. cytosine transport in via proton symport
   H+ [CCO-EXTRACELLULAR] + cytosine [CCO-EXTRACELLULAR] => cytosine [CCO-CYTOSOL] + H+ [CCO-CYTOSOL]
   Genes: G-11271

3963. RXN-11655, EC 2.4.1.-
   UDP-alpha-D-glucose + indole-3-butanoate => indole-3-butyryl-glucose + UDP  (CCO-CYTOSOL)
   Genes: AT1G05680

3964. RXN-16336, EC 2.1.1.317
   a (4E,8E)-sphinga-4,8-dienine ceramide + S-adenosyl-L-methionine => a 9-methyl-(4E,8E)-sphinga-4,8-dienine ceramide + S-adenosyl-L-homocysteine + H+  (CCO-CYTOSOL)
   Genes: G-43883

3965. 3-isopropylmalate dehydrogenase, EC 1.1.1.85
   (2R,3S)-3-isopropylmalate + NAD+ => 4-methyl-2-oxopentanoate + CO2 + NADH  (CCO-CYTOSOL)
   Genes: (YCL018W) or (b0073) or (b1800) or (Npun_F2458) or (G-10405) or (G-9234)

3966. RXN-14525, EC 3.1.3.34
   2'-deoxyguanosine 3'-monophosphate + H2O => 2'-deoxyguanosine + phosphate  (CCO-PERI-BAC)
   Genes: b4055

3967. TRANS-RXN-213.ce
   formate [CCO-IN] + oxalate [CCO-OUT] => formate [CCO-OUT] + oxalate [CCO-IN]

3968. DOLICHYLDIPHOSPHATASE-RXN-CPD-17846/WATER//CPD-17828/Pi/PROTON.37., EC 3.6.1.43
   C105 dolichol diphosphate + H2O <=> C105 dolichol phosphate + phosphate + H+  (CCO-CYTOSOL)

3969. DOLICHYL-PHOSPHATASE-RXN-CPD-17828/WATER//CPD-17835/Pi.30., EC 3.1.3.51
   C105 dolichol phosphate + H2O => C105 dolichol + phosphate  (CCO-CYTOSOL)

3970. DOLICHYLDIPHOSPHATASE-RXN-CPD-17847/WATER//CPD-17829/Pi/PROTON.37., EC 3.6.1.43
   C100 dolichol diphosphate + H2O <=> C100 dolichol phosphate + phosphate + H+  (CCO-CYTOSOL)

3971. DOLICHYL-PHOSPHATASE-RXN-CPD-17829/WATER//CPD-17836/Pi.30., EC 3.1.3.51
   C100 dolichol phosphate + H2O => C100 dolichol + phosphate  (CCO-CYTOSOL)

3972. DOLICHYLDIPHOSPHATASE-RXN-CPD-17848/WATER//CPD-17830/Pi/PROTON.37., EC 3.6.1.43
   C95 dolichol diphosphate + H2O <=> C95 dolichol phosphate + phosphate + H+  (CCO-CYTOSOL)

3973. DOLICHYL-PHOSPHATASE-RXN-CPD-17830/WATER//CPD-17837/Pi.30., EC 3.1.3.51
   C95 dolichol phosphate + H2O => C95 dolichol + phosphate  (CCO-CYTOSOL)

3974. DOLICHYLDIPHOSPHATASE-RXN-CPD-17849/WATER//CPD-17831/Pi/PROTON.37., EC 3.6.1.43
   C90 dolichol diphosphate + H2O <=> C90 dolichol phosphate + phosphate + H+  (CCO-CYTOSOL)

3975. DOLICHYL-PHOSPHATASE-RXN-CPD-17831/WATER//CPD-17838/Pi.30., EC 3.1.3.51
   C90 dolichol phosphate + H2O => C90 dolichol + phosphate  (CCO-CYTOSOL)

3976. DOLICHYLDIPHOSPHATASE-RXN-CPD-17850/WATER//CPD-17832/Pi/PROTON.37., EC 3.6.1.43
   C85 dolichol diphosphate + H2O <=> C85 dolichol phosphate + phosphate + H+  (CCO-CYTOSOL)

3977. DOLICHYL-PHOSPHATASE-RXN-CPD-17832/WATER//CPD-17839/Pi.30., EC 3.1.3.51
   C85 dolichol phosphate + H2O => C85 dolichol + phosphate  (CCO-CYTOSOL)

3978. DOLICHYLDIPHOSPHATASE-RXN-CPD-17852/WATER//CPD-17834/Pi/PROTON.37., EC 3.6.1.43
   C75 dolichol diphosphate + H2O <=> C75 dolichol phosphate + phosphate + H+  (CCO-CYTOSOL)

3979. DOLICHYL-PHOSPHATASE-RXN-CPD-17834/WATER//CPD-17841/Pi.30., EC 3.1.3.51
   C75 dolichol phosphate + H2O => C75 dolichol + phosphate  (CCO-CYTOSOL)

3980. DOLICHYLDIPHOSPHATASE-RXN-CPD-17853/WATER//CPD-13565/Pi/PROTON.37., EC 3.6.1.43
   C70 dolichol diphosphate + H2O <=> C70 dolichol phosphate + phosphate + H+  (CCO-CYTOSOL)

3981. DOLICHYL-PHOSPHATASE-RXN-CPD-13565/WATER//CPD-17842/Pi.30., EC 3.1.3.51
   C70 dolichol phosphate + H2O => C70 dolichol + phosphate  (CCO-CYTOSOL)

3982. DOLICHYLDIPHOSPHATASE-RXN-CPD-17854/WATER//CPD-17825/Pi/PROTON.37., EC 3.6.1.43
   C65 dolichol diphosphate + H2O <=> C65 dolichol phosphate + phosphate + H+  (CCO-CYTOSOL)

3983. DOLICHYL-PHOSPHATASE-RXN-CPD-17825/WATER//CPD-17843/Pi.30., EC 3.1.3.51
   C65 dolichol phosphate + H2O => C65 dolichol + phosphate  (CCO-CYTOSOL)

3984. DOLICHYLDIPHOSPHATASE-RXN-CPD-17855/WATER//CPD-17826/Pi/PROTON.37., EC 3.6.1.43
   C60 dolichol diphosphate + H2O <=> C60 dolichol phosphate + phosphate + H+  (CCO-CYTOSOL)

3985. DOLICHYL-PHOSPHATASE-RXN-CPD-17826/WATER//CPD-17844/Pi.30., EC 3.1.3.51
   C60 dolichol phosphate + H2O => C60 dolichol + phosphate  (CCO-CYTOSOL)

3986. DOLICHYLDIPHOSPHATASE-RXN-CPD-17856/WATER//CPD-17827/Pi/PROTON.37., EC 3.6.1.43
   C55 dolichol diphosphate + H2O <=> C55 dolichol phosphate + phosphate + H+  (CCO-CYTOSOL)

3987. DOLICHYL-PHOSPHATASE-RXN-CPD-17827/WATER//CPD-17845/Pi.30., EC 3.1.3.51
   C55 dolichol phosphate + H2O => C55 dolichol + phosphate  (CCO-CYTOSOL)

3988. lithocholate,NADPH:oxygen oxidoreductase(6alpha-hydroxylating), EC 1.14.13.97
   lithocholate + NADPH + H+ + oxygen => hyodeoxycholate + NADP+ + H2O  (CCO-CYTOSOL)
   Genes: HS08544

3989. RXN0-7079
   m7GTP + H2O => N7-methylguanosine 5'-phosphate + diphosphate + H+  (CCO-CYTOSOL)
   Genes: b1087

3990. RXN-14704, EC 3.1.3.91
   N7-methylguanosine 5'-phosphate + H2O => N7-methylguanosine + phosphate  (CCO-CYTOSOL)

3991. Vinylacetyl-CoA delta3-delta2-isomerase, EC 5.3.3.3
   vinylacetyl-CoA <=> crotonyl-CoA  (CCO-CYTOSOL)
   Genes: (G-10271) or ()

3992. 3-hydroxyacyl CoA reductase, EC 1.3.1.86
   crotonyl-CoA + NADPH + H+ => butanoyl-CoA + NADP+  (CCO-CYTOSOL)
   Genes: (G-10363) or (HS03889) or (YBR026C)

3993. 2-Aminophenol:oxygen oxidoreductase, EC 1.10.3.4
   4 2-aminophenol + 3 oxygen => 2 isophenoxazine + 6 H2O  (CCO-CYTOSOL)
   Genes: G-9369

3994. TRANS-RXN-238-CPD0-2521/ATP/WATER//CPD0-2521/ADP/Pi/PROTON.45.
   [(S)-1-aminoethyl]phosphonate [CCO-PERI-BAC] + ATP [CCO-CYTOSOL] + H2O [CCO-CYTOSOL] => [(S)-1-aminoethyl]phosphonate [CCO-CYTOSOL] + ADP [CCO-CYTOSOL] + phosphate [CCO-CYTOSOL] + H+ [CCO-CYTOSOL]
   Genes: b4106 and b4104 and b4105

3995. TRANS-RXN-238-CPD0-1077/ATP/WATER//CPD0-1077/ADP/Pi/PROTON.45.
   (3-aminopropyl)phosphonate [CCO-PERI-BAC] + ATP [CCO-CYTOSOL] + H2O [CCO-CYTOSOL] => (3-aminopropyl)phosphonate [CCO-CYTOSOL] + ADP [CCO-CYTOSOL] + phosphate [CCO-CYTOSOL] + H+ [CCO-CYTOSOL]
   Genes: b4106 and b4104 and b4105

3996. TRANS-RXN-238-CPD0-1074/ATP/WATER//CPD0-1074/ADP/Pi/PROTON.45.
   (aminomethyl)phosphonate [CCO-PERI-BAC] + ATP [CCO-CYTOSOL] + H2O [CCO-CYTOSOL] => (aminomethyl)phosphonate [CCO-CYTOSOL] + ADP [CCO-CYTOSOL] + phosphate [CCO-CYTOSOL] + H+ [CCO-CYTOSOL]
   Genes: b4106 and b4104 and b4105

3997. TRANS-RXN-238-CPD-19244/ATP/WATER//CPD-19244/ADP/Pi/PROTON.45.
   (2-acetamidopropyl)phosphonate [CCO-PERI-BAC] + ATP [CCO-CYTOSOL] + H2O [CCO-CYTOSOL] => (2-acetamidopropyl)phosphonate [CCO-CYTOSOL] + ADP [CCO-CYTOSOL] + phosphate [CCO-CYTOSOL] + H+ [CCO-CYTOSOL]
   Genes: b4106 and b4104 and b4105

3998. TRANS-RXN-238-CPD-19243/ATP/WATER//CPD-19243/ADP/Pi/PROTON.45.
   (2-acetamidoethyl)phosphonate [CCO-PERI-BAC] + ATP [CCO-CYTOSOL] + H2O [CCO-CYTOSOL] => (2-acetamidoethyl)phosphonate [CCO-CYTOSOL] + ADP [CCO-CYTOSOL] + phosphate [CCO-CYTOSOL] + H+ [CCO-CYTOSOL]
   Genes: b4106 and b4104 and b4105

3999. TRANS-RXN-238-CPD-19242/ATP/WATER//CPD-19242/ADP/Pi/PROTON.45.
   [(1R)-1-acetamidoethyl]phosphonate [CCO-PERI-BAC] + ATP [CCO-CYTOSOL] + H2O [CCO-CYTOSOL] => [(1R)-1-acetamidoethyl]phosphonate [CCO-CYTOSOL] + ADP [CCO-CYTOSOL] + phosphate [CCO-CYTOSOL] + H+ [CCO-CYTOSOL]
   Genes: b4106 and b4104 and b4105

4000. TRANS-RXN-238-CPD-19241/ATP/WATER//CPD-19241/ADP/Pi/PROTON.45.
   [(R)-1-aminoethyl]phosphonate [CCO-PERI-BAC] + ATP [CCO-CYTOSOL] + H2O [CCO-CYTOSOL] => [(R)-1-aminoethyl]phosphonate [CCO-CYTOSOL] + ADP [CCO-CYTOSOL] + phosphate [CCO-CYTOSOL] + H+ [CCO-CYTOSOL]
   Genes: b4106 and b4104 and b4105

4001. TRANS-RXN-238-CPD-19240/ATP/WATER//CPD-19240/ADP/Pi/PROTON.45.
   [(1S)-1-acetamidoethyl]phosphonate [CCO-PERI-BAC] + ATP [CCO-CYTOSOL] + H2O [CCO-CYTOSOL] => [(1S)-1-acetamidoethyl]phosphonate [CCO-CYTOSOL] + ADP [CCO-CYTOSOL] + phosphate [CCO-CYTOSOL] + H+ [CCO-CYTOSOL]
   Genes: b4106 and b4104 and b4105

4002. TRANS-RXN-238-CPD-16526/ATP/WATER//CPD-16526/ADP/Pi/PROTON.45.
   (2-amino-1-hydroxyethyl)phosphonate [CCO-PERI-BAC] + ATP [CCO-CYTOSOL] + H2O [CCO-CYTOSOL] => (2-amino-1-hydroxyethyl)phosphonate [CCO-CYTOSOL] + ADP [CCO-CYTOSOL] + phosphate [CCO-CYTOSOL] + H+ [CCO-CYTOSOL]
   Genes: b4106 and b4104 and b4105

4003. TRANS-RXN-238-CPD-15968/ATP/WATER//CPD-15968/ADP/Pi/PROTON.45.
   CMP-5'-3-(N-acetyl-N-hydroxy)aminopropylphosphonate [CCO-PERI-BAC] + ATP [CCO-CYTOSOL] + H2O [CCO-CYTOSOL] => CMP-5'-3-(N-acetyl-N-hydroxy)aminopropylphosphonate [CCO-CYTOSOL] + ADP [CCO-CYTOSOL] + phosphate [CCO-CYTOSOL] + H+ [CCO-CYTOSOL]
   Genes: b4106 and b4104 and b4105

4004. TRANS-RXN-238-CPD-15967/ATP/WATER//CPD-15967/ADP/Pi/PROTON.45.
   CMP-5'-N-hydroxy-3-aminopropylphosphonate [CCO-PERI-BAC] + ATP [CCO-CYTOSOL] + H2O [CCO-CYTOSOL] => CMP-5'-N-hydroxy-3-aminopropylphosphonate [CCO-CYTOSOL] + ADP [CCO-CYTOSOL] + phosphate [CCO-CYTOSOL] + H+ [CCO-CYTOSOL]
   Genes: b4106 and b4104 and b4105

4005. TRANS-RXN-238-CPD-15966/ATP/WATER//CPD-15966/ADP/Pi/PROTON.45.
   CMP-5'-3-aminopropylphosphonate [CCO-PERI-BAC] + ATP [CCO-CYTOSOL] + H2O [CCO-CYTOSOL] => CMP-5'-3-aminopropylphosphonate [CCO-CYTOSOL] + ADP [CCO-CYTOSOL] + phosphate [CCO-CYTOSOL] + H+ [CCO-CYTOSOL]
   Genes: b4106 and b4104 and b4105

4006. TRANS-RXN-238-CPD-1106/ATP/WATER//CPD-1106/ADP/Pi/PROTON.43.
   (2-aminoethyl)phosphonate [CCO-PERI-BAC] + ATP [CCO-CYTOSOL] + H2O [CCO-CYTOSOL] => (2-aminoethyl)phosphonate [CCO-CYTOSOL] + ADP [CCO-CYTOSOL] + phosphate [CCO-CYTOSOL] + H+ [CCO-CYTOSOL]
   Genes: b4106 and b4104 and b4105

4007. RXNQT-4181, EC 5.4.99.-
   (3S)-2,3-epoxy-2,3-dihydrosqualene <=> bauerenol  (CCO-CYTOSOL)
   Genes: AT1G78500

4008. RXN-10769-CPD-11641/WATER//CPD-182/ALPHA-GLUCOSE.39., EC 3.2.1.21
   4-methylumbelliferyl glucoside + H2O => 4-methylumbelliferone + alpha-D-glucopyranose  (CCO-CYTOSOL)
   Genes: (AT1G66280) or (AT3G09260) or (AT1G66270)

4009. RXN-10769-CPD-11641/WATER//CPD-182/GLC.29., EC 3.2.1.21
   4-methylumbelliferyl glucoside + H2O => 4-methylumbelliferone + beta-D-glucopyranose  (CCO-CYTOSOL)
   Genes: (AT1G66280) or (AT3G09260) or (AT1G66270)

4010. RXN-10769, EC 3.2.1.21
   4-methylumbelliferyl glucoside + H2O => 4-methylumbelliferone + D-glucopyranose  (CCO-CYTOSOL)
   Genes: (AT1G66280) or (AT3G09260) or (AT1G66270)

4011. RXN-15425, EC 2.5.1.125
   geranyl diphosphate + 2-O,3-dimethylflaviolin <=> diphosphate + 7-O-geranyl-2-O,3-dimethylflaviolin  (CCO-CYTOSOL)

4012. CTP aminohydrolase, EC 3.5.4.13
   H+ + CTP + H2O <=> UTP + ammonium  (CCO-CYTOSOL)

4013. 2.7.7.64-RXN-UTP/CPD-16502/PROTON//UDP-SULFOQUINOVOSE/PPI.45.
   UTP + 6-deoxy-6-sulfo-D-fructose 1-phosphate + H+ <=> UDP-alpha-D-sulfoquinovopyranose + diphosphate  (CCO-CYTOSOL)
   Genes: (G-43855) or (AT5G52560) or (G-12068)

4014. RXN-13760, EC 2.7.7.83
   UTP + N-acetyl-alpha-D-galactosamine 1-phosphate + H+ <=> diphosphate + UDP-N-acetyl-alpha-D-galactosamine  (CCO-CYTOSOL)
   Genes: (G-12068) or (AT5G52560) or (G-43855)

4015. RXN-14756-CPD-14795/NAD/WATER//CPD-15639/NADH/PROTON.43., EC 1.1.1.-
   UDP-N-acetyl-alpha-D-galactosamine + 2 NAD+ + H2O => UDP-N-acetyl-alpha-D-galactosaminouronate + 2 NADH + 3 H+  (CCO-CYTOSOL)
   Genes: G-17654

4016. RXN-14756-CPD-14795/NADP/WATER//CPD-15639/NADPH/PROTON.45., EC 1.1.1.-
   UDP-N-acetyl-alpha-D-galactosamine + 2 NADP+ + H2O => UDP-N-acetyl-alpha-D-galactosaminouronate + 2 NADPH + 3 H+  (CCO-CYTOSOL)
   Genes: G-17654

4017. RXN-14841, EC 2.4.1.313
   O2-[N-acetyl-beta-D-glucosaminyl-(1->4)-alpha-D-mannosy]-L-threonyl-[protein] + UDP-N-acetyl-alpha-D-galactosamine <=> O2-[N-acetyl-beta-D-galactosaminyl-(1->3)-N-acetyl-beta-D-glucosaminyl-(1->4)-alpha-D-mannosyl]-L-threonyl-[protein] + UDP + H+  (CCO-CYTOSOL)

4018. RXN-14842, EC 2.7.1.183
   ATP + O2-[N-acetyl-beta-D-galactosaminyl-(1->3)-N-acetyl-beta-D-glucosaminyl-(1->4)-alpha-D-mannosyl]-L-threonyl-[protein] <=> ADP + O2-[N-acetyl-beta-D-galactosaminyl-(1->3)-N-acetyl-beta-D-glucosaminyl-(1->4)-alpha-D-(6-phospho)mannosyl]-L-threonyl-[protein] + H+  (CCO-CYTOSOL)

4019. 2.4.1.244-RXN
   UDP-N-acetyl-alpha-D-galactosamine + an N-acetyl-beta-D-glucosaminyl-R <=> N-acetyl-beta-D-galactosaminyl-(1->4)-N-acetyl-beta-D-glucosaminyl-[glycoprotein] + H+ + UDP  (CCO-CYTOSOL)

4020. 2.4.1.165-RXN
   UDP-N-acetyl-alpha-D-galactosamine + an alpha-N-acetylneuraminyl-(2->3)-beta-D-galactosyl-(1->4)-beta-D-glucosyl-(1<-->1)-ceramide <=> an N-acetyl-beta-D-galactosaminyl-(1->4)-[alpha-N-acetylneuraminyl-(2->3)]-beta-D-galactosyl-(1->4)-beta-D-glucosyl-(1<-->1)-ceramide + H+ + UDP  (CCO-CYTOSOL)

4021. 2.7.4.10-RXN-UTP/AMP//UDP/ADP.17.
   UTP + AMP <=> UDP + ADP  (CCO-CYTOSOL)

4022. 2.7.7.11-RXN
   H+ + alpha-D-xylose 1-phosphate + UTP <=> UDP-alpha-D-xylose + diphosphate  (CCO-CYTOSOL)
   Genes: (G-8664) or (G-12068) or (AT5G52560) or (G-43855)

4023. RXN-13975, EC 2.4.2.51
   UDP-alpha-D-xylose + an anthocyanidin-3-O-beta-D-glucoside <=> UDP + an anthocyanidin 3-O-beta-D-sambubioside + H+  (CCO-CYTOSOL)

4024. 2.4.2.38-RXN
   UDP-alpha-D-xylose + N4-{N-acetyl-beta-D-glucosaminyl-(1,2)-alpha-D-mannosyl-(1,3)-[N-acetyl-beta-D-glucosaminyl-(1,2)-alpha-D-mannosyl-(1,6)]-beta-D-mannosyl-(1,4)-N-acetyl-beta-D-glucosaminyl-(1,4)-N-acetyl-beta-D-glucosaminyl}-protein-L-asparagine <=> an N4-{N-acetyl-beta-D-glucosaminyl-(1,2)-alpha-D-mannosyl-(1,3)-[N-acetyl-beta-D-glucosaminyl-(1,2)-alpha-D-mannosyl-(1,6)]-[beta-D-xylosyl-(1,2)]-beta-D-mannosyl-(1,4)-N-acetyl-beta-D-glucosaminyl-(1,4)-N-acetyl-beta-D-glucosaminyl}-L-asparagine-[protein] + H+ + UDP  (CCO-CYTOSOL)
   Genes: AT5G55500

4025. 2.4.2.35-RXN
   a flavonol 3-O-glycoside + UDP-alpha-D-xylose <=> a flavonol 3-[beta-D-xylosyl-(1->2)-beta-D-glycoside] + UDP + H+  (CCO-CYTOSOL)

4026. UDP-alpha-D-xylose:kaempferol 3-O-D-xylosyltransferase, EC 2.4.2.56
   UDP-alpha-D-xylose + kaempferol <=> UDP + kaempferol 3-O-beta-D-xyloside + H+  (CCO-CYTOSOL)

4027. RXN-13686, EC 1.1.1.270
   a 3beta-hydroxysteroid + NADP+ <=> a 3-oxosteroid + NADPH + H+  (CCO-CYTOSOL)

4028. RXN0-1802.ce
   a long-chain fatty acid [CCO-EXTRACELLULAR] => a long-chain fatty acid [CCO-PERI-BAC]
   Genes: b2344

4029. RXN0-1802.ce
   a long-chain fatty acid [CCO-PERI-BAC] => a long-chain fatty acid [CCO-CYTOSOL]

4030. RXN0-1802-PRISTANATE//PRISTANATE.23.
   pristanate [CCO-EXTRACELLULAR] => pristanate [CCO-PERI-BAC]
   Genes: b2344

4031. TRANS-RXN0-443-PRISTANATE//PRISTANATE.23.
   pristanate [CCO-PERI-BAC] => pristanate [CCO-CYTOSOL]

4032. RXN66-484, EC 6.2.1.3
   pristanate + coenzyme A + ATP => pristanoyl-CoA + diphosphate + AMP  (CCO-CYTOSOL)
   Genes: (AT3G05970) or (AT5G27600) or (HS07766) or (HS06695) or (HS05377) or (HS02532) or (HS00935) or (HS01349) or (HS15193) or (HS04703) or (YER015W) or (b1701) or (b1805)

4033. RXN0-1802-OLEATE-CPD//OLEATE-CPD.23.
   oleate [CCO-EXTRACELLULAR] => oleate [CCO-PERI-BAC]
   Genes: b2344

4034. TRANS-RXN0-443-OLEATE-CPD//OLEATE-CPD.23.
   oleate [CCO-PERI-BAC] => oleate [CCO-CYTOSOL]

4035. RXN0-1802-LINOLENIC_ACID//LINOLENIC_ACID.31.
   alpha-linolenate [CCO-EXTRACELLULAR] => alpha-linolenate [CCO-PERI-BAC]
   Genes: b2344

4036. TRANS-RXN0-443-LINOLENIC_ACID//LINOLENIC_ACID.31.
   alpha-linolenate [CCO-PERI-BAC] => alpha-linolenate [CCO-CYTOSOL]

4037. alpha-linolenate reductase/decarboxylase
   alpha-linolenate + hydrogen peroxide + H+ => 1E,8Z,11Z,14Z-heptadecatetraene + CO2 + 2 H2O  (CCO-CYTOSOL)
   Genes: G-15085

4038. alpha-linolenate:oxygen (10S)-oxidoreductase, EC 1.13.11.77
   alpha-linolenate + oxygen => 10(S)-HPOTE  (CCO-CYTOSOL)

4039. (9R)-LOX, EC 1.13.11.61
   alpha-linolenate + oxygen => 9(R)-HPOTE  (CCO-CYTOSOL)
   Genes: all8020

4040. RXN0-1802-LINOLEIC_ACID//LINOLEIC_ACID.29.
   linoleate [CCO-EXTRACELLULAR] => linoleate [CCO-PERI-BAC]
   Genes: b2344

4041. TRANS-RXN0-443-LINOLEIC_ACID//LINOLEIC_ACID.29.
   linoleate [CCO-PERI-BAC] => linoleate [CCO-CYTOSOL]

4042. (10R)-dioxygenase, EC 1.13.11.62
   linoleate + oxygen => (10R)-HPODE  (CCO-CYTOSOL)
   Genes: AFUA_3G12120

4043. RXN-12659, EC 1.11.2.3
   9(S)-HPOTE + linoleate <=> 9(S)-hydroxy-(10E,12Z,15Z)-octadeca-10,12,15-trienoate + 9,10-epoxy-12-cis-octadecenoate  (CCO-CYTOSOL)
   Genes: G-14679

4044. 1.13.11.45-RXN
   linoleate + oxygen => (11S)-11-hydroperoxylinoleate  (CCO-CYTOSOL)

4045. linoleate 9R-lipoxygenase, EC 1.13.11.61
   linoleate + oxygen => (9R)-HPODE  (CCO-CYTOSOL)
   Genes: all8020

4046. linoleate reductase/decarboxylase
   linoleate + hydrogen peroxide + H+ => 1E,8Z,11Z-heptadecatriene + CO2 + 2 H2O  (CCO-CYTOSOL)
   Genes: G-15085

4047. 9-cis,12-cis-Octadecadienoate delta12-cis-delta11-trans-isomerase, EC 5.2.1.5
   linoleate <=> 9-cis,11-trans-octadecadienoate  (CCO-CYTOSOL)

4048. Linoleate:(8R)-oxidoreductase, EC 1.13.11.60
   linoleate + oxygen => (8R)-HPODE  (CCO-CYTOSOL)
   Genes: AFUA_3G12120

4049. (8R,9Z,12Z)-8-hydroperoxy-9,12-octadecadienoate mutase ((7S,8S,9Z,12Z)-7,8-dihydroxy-9,12-octadecadienoate-forming), EC 5.4.4.6
   (8R)-HPODE <=> (7S,8S,9Z,12Z)-7,8-dihydroxy-9,12-octadecadienoate  (CCO-CYTOSOL)

4050. (8R,9Z,12Z)-8-hydroperoxy-9,12-octadecadienoate mutase ((5S,8R,9Z,12Z)-5,8-dihydroxy-9,12-octadecadienoate-forming), EC 5.4.4.5
   (8R)-HPODE <=> (5S,8R,9Z,12Z)-5,8-dihydroxy-9,12-octadecadienoate  (CCO-CYTOSOL)

4051. linoleate:oxygen (10S)-oxidoreductase, EC 1.13.11.77
   linoleate + oxygen => (10S)-HPODE  (CCO-CYTOSOL)

4052. RXN0-1802-LACTOBACILLIC_ACID//LACTOBACILLIC_ACID.39.
   lactobacillate [CCO-EXTRACELLULAR] => lactobacillate [CCO-PERI-BAC]
   Genes: b2344

4053. TRANS-RXN0-443-LACTOBACILLIC_ACID//LACTOBACILLIC_ACID.39.
   lactobacillate [CCO-PERI-BAC] => lactobacillate [CCO-CYTOSOL]

4054. RXN0-1802-DOCOSANOATE//DOCOSANOATE.25.
   behenate [CCO-EXTRACELLULAR] => behenate [CCO-PERI-BAC]
   Genes: b2344

4055. TRANS-RXN0-443-DOCOSANOATE//DOCOSANOATE.25.
   behenate [CCO-PERI-BAC] => behenate [CCO-CYTOSOL]

4056. RXN0-1802-CPD66-80//CPD66-80.19.
   17S-hydroperoxydocosahexaenoate [CCO-EXTRACELLULAR] => 17S-hydroperoxydocosahexaenoate [CCO-PERI-BAC]
   Genes: b2344

4057. TRANS-RXN0-443-CPD66-80//CPD66-80.19.
   17S-hydroperoxydocosahexaenoate [CCO-PERI-BAC] => 17S-hydroperoxydocosahexaenoate [CCO-CYTOSOL]

4058. RXN0-1802-CPD66-77//CPD66-77.19.
   4S-hydroperoxy,17S-hydroxy-docosahexaenoate [CCO-EXTRACELLULAR] => 4S-hydroperoxy,17S-hydroxy-docosahexaenoate [CCO-PERI-BAC]
   Genes: b2344

4059. TRANS-RXN0-443-CPD66-77//CPD66-77.19.
   4S-hydroperoxy,17S-hydroxy-docosahexaenoate [CCO-PERI-BAC] => 4S-hydroperoxy,17S-hydroxy-docosahexaenoate [CCO-CYTOSOL]

4060. RXN0-1802-CPD66-76//CPD66-76.19.
   7S-hydroperoxy,17S-hydroxy-docosahexaenoate [CCO-EXTRACELLULAR] => 7S-hydroperoxy,17S-hydroxy-docosahexaenoate [CCO-PERI-BAC]
   Genes: b2344

4061. TRANS-RXN0-443-CPD66-76//CPD66-76.19.
   7S-hydroperoxy,17S-hydroxy-docosahexaenoate [CCO-PERI-BAC] => 7S-hydroperoxy,17S-hydroxy-docosahexaenoate [CCO-CYTOSOL]

4062. RXN0-1802-CPD66-74//CPD66-74.19.
   7S-hydroperoxy,17R-hydroxy-docosahexaenoate [CCO-EXTRACELLULAR] => 7S-hydroperoxy,17R-hydroxy-docosahexaenoate [CCO-PERI-BAC]
   Genes: b2344

4063. TRANS-RXN0-443-CPD66-74//CPD66-74.19.
   7S-hydroperoxy,17R-hydroxy-docosahexaenoate [CCO-PERI-BAC] => 7S-hydroperoxy,17R-hydroxy-docosahexaenoate [CCO-CYTOSOL]

4064. RXN0-1802-CPD66-72//CPD66-72.19.
   4S-hydroperoxy,17R-hydroxydocosahexaenoate [CCO-EXTRACELLULAR] => 4S-hydroperoxy,17R-hydroxydocosahexaenoate [CCO-PERI-BAC]
   Genes: b2344

4065. TRANS-RXN0-443-CPD66-72//CPD66-72.19.
   4S-hydroperoxy,17R-hydroxydocosahexaenoate [CCO-PERI-BAC] => 4S-hydroperoxy,17R-hydroxydocosahexaenoate [CCO-CYTOSOL]

4066. RXN0-1802-CPD66-71//CPD66-71.19.
   17R-hydroperoxydocosahexaenoate [CCO-EXTRACELLULAR] => 17R-hydroperoxydocosahexaenoate [CCO-PERI-BAC]
   Genes: b2344

4067. TRANS-RXN0-443-CPD66-71//CPD66-71.19.
   17R-hydroperoxydocosahexaenoate [CCO-PERI-BAC] => 17R-hydroperoxydocosahexaenoate [CCO-CYTOSOL]

4068. RXN0-1802-CPD0-1159//CPD0-1159.21.
   (3E,5Z)-tetradecadienoate [CCO-EXTRACELLULAR] => (3E,5Z)-tetradecadienoate [CCO-PERI-BAC]
   Genes: b2344

4069. TRANS-RXN0-443-CPD0-1159//CPD0-1159.21.
   (3E,5Z)-tetradecadienoate [CCO-PERI-BAC] => (3E,5Z)-tetradecadienoate [CCO-CYTOSOL]

4070. TRANS-RXNAVI-26408
   (3E,5Z)-tetradecadienoate [CCO-CYTOSOL] => (3E,5Z)-tetradecadienoate [CCO-PERI-BAC]

4071. RXN0-1802-CPD-8478//CPD-8478.19.
   isolinoleate [CCO-EXTRACELLULAR] => isolinoleate [CCO-PERI-BAC]
   Genes: b2344

4072. TRANS-RXN0-443-CPD-8478//CPD-8478.19.
   isolinoleate [CCO-PERI-BAC] => isolinoleate [CCO-CYTOSOL]

4073. RXN0-1802-CPD-8477//CPD-8477.19.
   petroselinate [CCO-EXTRACELLULAR] => petroselinate [CCO-PERI-BAC]
   Genes: b2344

4074. TRANS-RXN0-443-CPD-8477//CPD-8477.19.
   petroselinate [CCO-PERI-BAC] => petroselinate [CCO-CYTOSOL]

4075. RXN0-1802-CPD-8462//CPD-8462.19.
   pentadecanoate [CCO-EXTRACELLULAR] => pentadecanoate [CCO-PERI-BAC]
   Genes: b2344

4076. TRANS-RXN0-443-CPD-8462//CPD-8462.19.
   pentadecanoate [CCO-PERI-BAC] => pentadecanoate [CCO-CYTOSOL]

4077. RXN0-1802-CPD-8231//CPD-8231.19.
   alpha-eleostearate [CCO-EXTRACELLULAR] => alpha-eleostearate [CCO-PERI-BAC]
   Genes: b2344

4078. TRANS-RXN0-443-CPD-8231//CPD-8231.19.
   alpha-eleostearate [CCO-PERI-BAC] => alpha-eleostearate [CCO-CYTOSOL]

4079. RXN0-1802-CPD-8229//CPD-8229.19.
   punicate [CCO-EXTRACELLULAR] => punicate [CCO-PERI-BAC]
   Genes: b2344

4080. TRANS-RXN0-443-CPD-8229//CPD-8229.19.
   punicate [CCO-PERI-BAC] => punicate [CCO-CYTOSOL]

4081. RXN0-1802-CPD-8228//CPD-8228.19.
   calendate [CCO-EXTRACELLULAR] => calendate [CCO-PERI-BAC]
   Genes: b2344

4082. TRANS-RXN0-443-CPD-8228//CPD-8228.19.
   calendate [CCO-PERI-BAC] => calendate [CCO-CYTOSOL]

4083. RXN0-1802-CPD-8204//CPD-8204.19.
   dimorphecolate [CCO-EXTRACELLULAR] => dimorphecolate [CCO-PERI-BAC]
   Genes: b2344

4084. TRANS-RXN0-443-CPD-8204//CPD-8204.19.
   dimorphecolate [CCO-PERI-BAC] => dimorphecolate [CCO-CYTOSOL]

4085. RXN0-1802-CPD-8203//CPD-8203.19.
   (9Z,12E)-octadecadienoate [CCO-EXTRACELLULAR] => (9Z,12E)-octadecadienoate [CCO-PERI-BAC]
   Genes: b2344

4086. TRANS-RXN0-443-CPD-8203//CPD-8203.19.
   (9Z,12E)-octadecadienoate [CCO-PERI-BAC] => (9Z,12E)-octadecadienoate [CCO-CYTOSOL]

4087. RXN0-1802-CPD-8121//CPD-8121.19.
   icosatetraenoate [CCO-EXTRACELLULAR] => icosatetraenoate [CCO-PERI-BAC]
   Genes: b2344